inosine-5'-phosphate biosynthesis I in Ruminococcaceae bacterium D16
Subsystem of Generated by homology with MetaCyc database (JunGeng/Microbiota-D3), a genome-scale metabolic model of Ruminococcaceae bacterium D16. It holds 4 reactions and 3 genes.

1. inosine monophosphate cyclohydrolase;IMP cyclohydrolase (IMPCYCLOHYDROLASE-RXN), EC 3.5.4.10
   IMP + H2O <-> 5-formamido-1-(5-phospho-D-ribosyl)-imidazole-4-carboxamide  (system)
   Genes: WP_008981884.1
   Rhea 18448; KEGG R01127

2. phosphoribosylaminoimidazolecarboxamide formyltransferase;AICAR transformylase;aminoimidazole carboxamide ribonucleotide formyltransferase (AICARTRANSFORM-RXN), EC 2.1.2.3
   5-amino-1-(5-phospho-D-ribosyl)imidazole-4-carboxamide + FORMYL-THF-GLU-N <-> 5-formamido-1-(5-phospho-D-ribosyl)-imidazole-4-carboxamide + H4PteGlun  (system)
   Genes: WP_008981884.1
   Rhea 22195; KEGG R04560

3. phosphoribosylaminoimidazole-succinocarboxamide synthase;phosphoribosylamidoimidazole-succinocarboxamide synthetase (SAICARSYN-RXN), EC 6.3.2.6
   ATP + L-aspartate + 5-amino-1-(5-phospho-D-ribosyl)imidazole-4-carboxylate -> ADP + 5'-phosphoribosyl-4-(N-succinocarboxamide)-5-aminoimidazole + H+ + phosphate  (system)
   Genes: WP_008981890.1
   Rhea 22628; KEGG R04591

4. adenylosuccinate lyase;SAICAR lyase;5'-phosphoribosyl-4-(N-succinocarboxamide)-5-aminoimidazole lyase (AICARSYN-RXN), EC 4.3.2.2
   5'-phosphoribosyl-4-(N-succinocarboxamide)-5-aminoimidazole <-> 5-amino-1-(5-phospho-D-ribosyl)imidazole-4-carboxamide + fumarate  (system)
   Genes: WP_008980627.1
   Rhea 23923; KEGG R04559